# Asparagine Biosynthesis (PW404914)

Organism: Neisseria mucosa ATCC 25996
Category: Metabolic
Propagated by homology from PW000813

## Summary
Asparagine is an amino acid used in protein synthesis, specifically the biosynthesis of glycoproteins. In E.coli, L-asparagine can be synthesized from L-aspartic acid by either utilizing asparagine synthetase B with L-glutamine or ammonia. Both reactions are driven by ATP however the reaction with ammonia utilizes both asparagine synthetase B and aspartate-ammonia ligase.